One subsystem of 28135.5 (emmamglass/PATHGENN), a genome-scale metabolic model of Segatella oris: 6 reactions and 9 genes.
The model file names no subsystems; reactions are grouped by the subsystem or pathway that their identifiers have in BiGG, VMH, KEGG or MetaCyc, so a group may be only a fragment of its pathway.
The model names genes by KEGG entries, such as vei:Veis_0353. These are probably homologs, not this organism's own genes.

1. 2-phenylacetamide amidohydrolase, EC 3.5.1.4
   2-Phenylacetamide + H2O + H+ ⇌ PACT + NH3  (cytosol)
   Genes: vei:Veis_0353 or lagg:B0E33_10030

2. Phenylalanine Transaminase, EC 2.6.1.1, 2.6.1.5, 2.6.1.57
   L-Glutamate + Phenylpyruvate ⇌ 2-Oxoglutarate + L-Phenylalanine  (cytosol)
   Genes: poc:NCTC13071_02327 or mdv:C5Q96_00430 or poc:NCTC13071_01799 or poc:NCTC13071_01592

3. 3-oxo-5,6-dehydrosuberyl-CoA thiolase, EC 2.3.1.16
   (5Z)-7-carboxy-3-oxohept-5-enoyl-CoA + CoA ⇌ 5-Carboxy-2-pentenoyl-CoA + Acetyl-CoA  (cytosol)
   Genes: aalg:AREALGSMS7_02917

4. 2-(1,2-Epoxy-1,2-Dihydrophenyl)Acetyl-Coa Isomerase, EC 5.3.3.18
   2-Oxepin-2(3H)-ylideneacetyl-CoA → 2-(1,2-Epoxy-1,2-dihydrophenyl)acetyl-CoA  (cytosol)
   Genes: aalg:AREALGSMS7_02917

5. Caffeoyl-CoA O-methyltransferase, EC 2.1.1.104
   Caffeoyl-CoA + S-Adenosyl-L-methionine ⇌ Feruloyl-CoA + S-Adenosyl-homocysteine + H+  (cytosol)
   Genes: poc:NCTC13071_00529

6. Phenylacetyl-Coa:Oxygen Oxidoreductase (1,2-Epoxidizing), EC 1.14.13.149
   Phenylacetyl-CoA + NADPH + O2 + H+ → H2O + NADP + 2-(1,2-Epoxy-1,2-dihydrophenyl)acetyl-CoA  (cytosol)
   Genes: anx:ACH33_08155

Genes: vei:Veis_0353, lagg:B0E33_10030, poc:NCTC13071_02327, mdv:C5Q96_00430, poc:NCTC13071_01799, poc:NCTC13071_01592, aalg:AREALGSMS7_02917, poc:NCTC13071_00529, anx:ACH33_08155

Subsystem: Phenylalanine metabolism